A KEGG organism pathway
Organism: Escherichia coli clone D i2 (Prokaryotes > Bacteria > Enterobacteria > Escherichia)
Derived from the reference map by orthology, which does not show that the pathway is active here.

Reactions:
L-Methionine => S-Adenosyl-L-methionine. Orthophosphate + Diphosphate + S-Adenosyl-L-methionine <=> ATP + L-Methionine + H2O (R00177, EC 2.5.1.6). Catalysed by S-adenosylmethionine synthetase: metK (i02_3246).
cis-beta-D-Glucosyl-2-hydroxycinnamate => cis-2-Hydroxycinnamate. cis-beta-D-Glucosyl-2-hydroxycinnamate + H2O <=> cis-2-Hydroxycinnamate + D-Glucose (R04998, EC 3.2.1.21). Catalysed by beta-glucosidase: bglX (i02_2463).
3-Dehydroshikimate => 3,5-Dehydroshikimate. 3-Dehydroshikimate + NADP+ <=> 3,5-Dehydroshikimate + NADPH + H+ (R12885, EC 1.1.1.25). Catalysed by shikimate dehydrogenase: aroE (i02_3724).

The pathway described above: Biosynthesis of various plant secondary metabolites - Escherichia coli clone D i2
KEGG pathway eld00999
Class: Metabolism > Biosynthesis of other secondary metabolites
